One carbon pool by folate in Candidatus Apopatosoma intestinale
Subsystem of 1262966.0 (lanl/friendlyNets), a genome-scale metabolic model of Candidatus Apopatosoma intestinale. It holds 9 reactions and 6 genes.
The model file names no subsystems; reactions are grouped by the subsystem or pathway that their identifiers have in BiGG, VMH, KEGG or MetaCyc, so a group may be only a fragment of its pathway.

- NADP + 5-10-Methylenetetrahydrofolate <=> 5-10-Methenyltetrahydrofolate + NADPH in the cytosol. 5,10-methylenetetrahydrofolate:NADP+ oxidoreductase (EC 1.5.1.5), encoded by CCZ20796.1.
- H2O + 5-10-Methenyltetrahydrofolate <=> H+ + 10-Formyltetrahydrofolate in the cytosol. 5,10-Methenyltetrahydrofolate 5-hydrolase(decyclizing) (EC 3.5.4.9), encoded by CCZ20796.1.
- NH3 + 5-10-Methenyltetrahydrofolate => 5-Formiminotetrahydrofolate + 2 H+ in the cytosol. 5-Formiminotetrahydrofolate ammonia-lyase (cyclizing) (EC 4.3.1.4), encoded by CCZ20797.1.
- H2O + 5-10-Methenyltetrahydrofolate <=> H+ + 5-Formyltetrahydrofolate in the cytosol. S-Aminomethyldihydrolipoylprotein:(6S)-tetrahydrofolate aminomethyltransferase (ammonia-forming) (EC 2.1.2.10), encoded by CCZ20164.1.
- 5-Formyltetrahydrofolate + ATP => ADP + Phosphate + 5-10-Methenyltetrahydrofolate in the cytosol. 5-Formyltetrahydrofolate cyclo-ligase (ADP-forming) (EC 6.3.3.2), encoded by CCZ20643.1.
- NADPH + H+ + 5-10-Methylenetetrahydrofolate => NADP + 5-Methyltetrahydrofolate in the cytosol. 5-methyltetrahydrofolate:NADP+ oxidoreductase (EC 1.5.1.20), no gene assigned.
- Folate + NADPH + H+ => NADP + Dihydrofolate in the cytosol. Dihydrofolate:NADP+ oxidoreductase (EC 1.5.1.3), no gene assigned.
- NADPH + H+ + Dihydrofolate => NADP + Tetrahydrofolate in the cytosol. 5,6,7,8-Tetrahydrofolate:NADP+ oxidoreductase (EC 1.5.1.3), no gene assigned.
- Formate + ATP + Tetrahydrofolate => ADP + Phosphate + 10-Formyltetrahydrofolate in the cytosol. Formate:tetrahydrofolate ligase (ADP-forming) (EC 6.3.4.3), encoded by CCZ20648.1 or CCZ20649.1.